A KEGG organism pathway
Organism: Streptococcus pneumoniae D39 (virulent serotype 2) (Prokaryotes > Bacteria > Bacilli > Streptococcus)
Derived from the reference map by orthology, which does not show that the pathway is active here.

[Reaction sequence 1]
1. ADP => dADP. dADP + Thioredoxin disulfide + H2O <=> Thioredoxin + ADP (R02017, EC 1.17.4.1). Catalysed by ribonucleoside-diphosphate reductase alpha chain: nrdE (SPD_1042); ribonucleoside-diphosphate reductase beta chain: nrdF (SPD_1043).
2. dADP <=> dATP. ATP + dADP <=> ADP + dATP (R01137, EC 2.7.4.6). Catalysed by nucleoside-diphosphate kinase: ndk (SPD_1757).
3. New starting compound: GDP => dGDP. dGDP + Thioredoxin disulfide + H2O <=> GDP + Thioredoxin (R02019, EC 1.17.4.1). Catalysed by ribonucleoside-diphosphate reductase alpha chain: nrdE; ribonucleoside-diphosphate reductase beta chain: nrdF.
4. dGDP <=> dGTP. ATP + dGDP <=> ADP + dGTP (R01857, EC 2.7.4.6). Catalysed by nucleoside-diphosphate kinase: ndk.
5. New starting compound: CDP => dCDP. dCDP + Thioredoxin disulfide + H2O <=> Thioredoxin + CDP (R02024, EC 1.17.4.1). Catalysed by ribonucleoside-diphosphate reductase alpha chain: nrdE; ribonucleoside-diphosphate reductase beta chain: nrdF.
6. dCDP <=> dCTP. ATP + dCDP <=> ADP + dCTP (R02326, EC 2.7.4.6). Catalysed by nucleoside-diphosphate kinase: ndk.
7. New starting compound: UDP <=> dUDP. dUDP + Thioredoxin disulfide + H2O <=> Thioredoxin + UDP (R02018, EC 1.17.4.1). Catalysed by ribonucleoside-diphosphate reductase alpha chain: nrdE; ribonucleoside-diphosphate reductase beta chain: nrdF.
8. dUDP <=> dUTP. ATP + dUDP <=> ADP + dUTP (R02331, EC 2.7.4.6). Catalysed by nucleoside-diphosphate kinase: ndk.

[Reaction sequence 2]
1. UDP <=> dUDP. Reaction R02018 (nrdE, nrdF), as in step 7 of reaction sequence 1.
2. dUDP <=> dUTP. Reaction R02331 (ndk), as in step 8 of reaction sequence 1.
3. dUTP => dUMP. dUTP + H2O <=> dUMP + Diphosphate (R02100, EC 3.6.1.23). Catalysed by dUTP diphosphatase: dut (SPD_0027).
4. dUMP => dTMP. dUMP + 5,10-Methylenetetrahydrofolate <=> Dihydrofolate + dTMP (R02101, EC 2.1.1.45). Catalysed by thymidylate synthase: thyA (SPD_0581).
5. dTMP => dTDP. ATP + dTMP <=> ADP + dTDP (R02094, EC 2.7.4.9). Catalysed by dTMP kinase: tmk (SPD_0825).
6. dTDP <=> dTTP. ATP + dTDP <=> ADP + dTTP (R02093, EC 2.7.4.6). Catalysed by nucleoside-diphosphate kinase: ndk.

[Reaction sequence 3]
1. IMP => Xanthosine 5'-phosphate. IMP + NAD+ + H2O <=> Xanthosine 5'-phosphate + NADH + H+ (R01130, EC 1.1.1.205). Catalysed by IMP dehydrogenase: guaB (SPD_2055).
2. Xanthosine 5'-phosphate => GMP. ATP + Xanthosine 5'-phosphate + Ammonia <=> AMP + Diphosphate + GMP (R01230, EC 6.3.5.2). Catalysed by GMP synthase (glutamine-hydrolysing): guaA (SPD_1274). Alternatively: ATP + Xanthosine 5'-phosphate + L-Glutamine + H2O <=> AMP + Diphosphate + GMP + L-Glutamate (R01231, EC 6.3.5.2). Catalysed by GMP synthase (glutamine-hydrolysing): guaA.
3. GMP <=> GDP. ATP + GMP <=> ADP + GDP (R00332, EC 2.7.4.8). Catalysed by guanylate kinase: gmk (SPD_1548).
4. GDP <=> GTP. ATP + GDP <=> ADP + GTP (R00330, EC 2.7.4.6). Catalysed by nucleoside-diphosphate kinase: ndk.

[Reaction sequence 4]
1. UMP <=> UDP. ATP + UMP <=> ADP + UDP (R00158, EC 2.7.4.22). Catalysed by uridylate kinase: pyrH (SPD_0834).
2. UDP <=> UTP. ATP + UDP <=> ADP + UTP (R00156, EC 2.7.4.6). Catalysed by nucleoside-diphosphate kinase: ndk.
3. UTP => CTP. ATP + UTP + Ammonia <=> ADP + Orthophosphate + CTP (R00571, EC 6.3.4.2). Catalysed by CTP synthase: pyrG (SPD_0442). Alternatively: ATP + UTP + L-Glutamine + H2O <=> ADP + Orthophosphate + CTP + L-Glutamate (R00573, EC 6.3.4.2). Catalysed by CTP synthase: pyrG.
4. CTP <=> CDP. ATP + CDP <=> ADP + CTP (R00570, EC 2.7.4.6). Catalysed by nucleoside-diphosphate kinase: ndk.

[Reaction sequence 5]
1. IMP => N6-(1,2-Dicarboxyethyl)-AMP. GTP + IMP + L-Aspartate <=> GDP + Orthophosphate + N6-(1,2-Dicarboxyethyl)-AMP (R01135, EC 6.3.4.4). Catalysed by adenylosuccinate synthase: purA (SPD_0024).
2. N6-(1,2-Dicarboxyethyl)-AMP => AMP. N6-(1,2-Dicarboxyethyl)-AMP <=> Fumarate + AMP (R01083, EC 4.3.2.2). Catalysed by adenylosuccinate lyase: purB (SPD_0062).
3. AMP <=> ADP. ATP + AMP <=> 2 ADP (R00127, EC 2.7.4.3). Catalysed by adenylate kinase: adk (SPD_0214).
4. ADP <=> ATP. ATP + NDP <=> ADP + Nucleoside triphosphate (R00331, EC 2.7.4.6). Catalysed by nucleoside-diphosphate kinase: ndk.

[Further reactions]
Inosine <=> Hypoxanthine. Inosine + Orthophosphate <=> Hypoxanthine + alpha-D-Ribose 1-phosphate (R01863, EC 2.4.2.1). Catalysed by purine-nucleoside phosphorylase: SPD_0726; purine-nucleoside phosphorylase: deoD (SPD_0730).
Guanosine <=> Guanine. Guanosine + Orthophosphate <=> Guanine + alpha-D-Ribose 1-phosphate (R02147, EC 2.4.2.1). Catalysed by purine-nucleoside phosphorylase: SPD_0726; purine-nucleoside phosphorylase: deoD.
Adenine <=> AMP. AMP + Diphosphate <=> Adenine + 5-Phospho-alpha-D-ribose 1-diphosphate (R00190, EC 2.4.2.7). Catalysed by adenine phosphoribosyltransferase: apt (SPD_1407).
Hypoxanthine => IMP. IMP + Diphosphate <=> Hypoxanthine + 5-Phospho-alpha-D-ribose 1-diphosphate (R01132, EC 2.4.2.8). Catalysed by hypoxanthine phosphoribosyltransferase: hpt (SPD_0012).
GMP => IMP. IMP + Ammonia + NADP+ <=> GMP + NADPH + H+ (R01134, EC 1.7.1.7). Catalysed by GMP reductase: guaC (SPD_1107).
Deoxyguanosine <=> Guanine. Deoxyguanosine + Orthophosphate <=> Guanine + 2-Deoxy-D-ribose 1-phosphate (R01969, EC 2.4.2.1). Catalysed by purine-nucleoside phosphorylase: SPD_0726; purine-nucleoside phosphorylase: deoD.
Guanine => GMP. GMP + Diphosphate <=> Guanine + 5-Phospho-alpha-D-ribose 1-diphosphate (R01229, EC 2.4.2.22, 2.4.2.8). Catalysed by hypoxanthine phosphoribosyltransferase: hpt; xanthine phosphoribosyltransferase: xpt (SPD_1628).
dGMP <=> dGDP. ATP + dGMP <=> ADP + dGDP (R02090, EC 2.7.4.8). Catalysed by guanylate kinase: gmk.
Uracil => UMP. UMP + Diphosphate <=> Uracil + 5-Phospho-alpha-D-ribose 1-diphosphate (R00966, EC 2.4.2.9). Catalysed by uracil phosphoribosyltransferase: upp (SPD_0649); pyrimidine operon attenuation protein / uracil phosphoribosyltransferase: pyrR (SPD_1134).
UMP => Uridine. UMP + H2O <=> Uridine + Orthophosphate (R00963, EC 3.1.3.-). Catalysed by pyrimidine 5'-nucleotidase: SPD_1034.
Uridine => UMP. ATP + Uridine <=> ADP + UMP (R00964, EC 2.7.1.48). Catalysed by uridine kinase: SPD_0191, udk (SPD_1068).
Uridine => UMP. GTP + Uridine <=> GDP + UMP (R00968, EC 2.7.1.48). Catalysed by uridine kinase: SPD_0191, udk.
Uridine <=> Uracil. Uridine + Orthophosphate <=> Uracil + alpha-D-Ribose 1-phosphate (R01876, EC 2.4.2.2). Catalysed by pyrimidine-nucleoside phosphorylase: pdp (SPD_0736).
CMP => Cytidine. CMP + H2O <=> Cytidine + Orthophosphate (R00511, EC 3.1.3.-). Catalysed by pyrimidine 5'-nucleotidase: SPD_1034.
Cytidine => CMP. ATP + Cytidine <=> ADP + CMP (R00513, EC 2.7.1.48). Catalysed by uridine kinase: SPD_0191, udk.
CMP <=> CDP. ATP + CMP <=> ADP + CDP (R00512, EC 2.7.4.25). Catalysed by CMP/dCMP kinase: cmk (SPD_1428).
Cytidine => CMP. GTP + Cytidine <=> GDP + CMP (R00517, EC 2.7.1.48). Catalysed by uridine kinase: SPD_0191, udk.
Cytidine => Uridine. Cytidine + H2O <=> Uridine + Ammonia (R01878, EC 3.5.4.5). Catalysed by cytidine deaminase: cdd-1 (SPD_0738), cdd-2 (SPD_1164).
Cytidine <=> Cytosine. Cytidine + Orthophosphate <=> Cytosine + alpha-D-Ribose 1-phosphate (R02296, EC 2.4.2.2). Catalysed by pyrimidine-nucleoside phosphorylase: pdp.
dCMP => dUMP. dCMP + H2O <=> dUMP + Ammonia (R01663, EC 3.5.4.12). Catalysed by dCMP deaminase: SPD_0648.
dUMP => dUDP. ATP + dUMP <=> ADP + dUDP (R02098, EC 2.7.4.9). Catalysed by dTMP kinase: tmk.
dUMP => Deoxyuridine. dUMP + H2O <=> Deoxyuridine + Orthophosphate (R02102, EC 3.1.3.-). Catalysed by pyrimidine 5'-nucleotidase: SPD_1034.
Deoxyuridine => dUMP. ATP + Deoxyuridine <=> ADP + dUMP (R02099, EC 2.7.1.21). Catalysed by thymidine kinase: tdk (SPD_0904).
dCMP => Deoxycytidine. dCMP + H2O <=> Deoxycytidine + Orthophosphate (R01664, EC 3.1.3.-). Catalysed by pyrimidine 5'-nucleotidase: SPD_1034.
dCMP <=> dCDP. ATP + dCMP <=> ADP + dCDP (R01665, EC 2.7.4.25). Catalysed by CMP/dCMP kinase: cmk.
Deoxycytidine => Deoxyuridine. Deoxycytidine + H2O <=> Deoxyuridine + Ammonia (R02485, EC 3.5.4.5). Catalysed by cytidine deaminase: cdd-1, cdd-2.
dTMP => Thymidine. dTMP + H2O <=> Thymidine + Orthophosphate (R01569, EC 3.1.3.-). Catalysed by pyrimidine 5'-nucleotidase: SPD_1034.
Thymidine => dTMP. ATP + Thymidine <=> ADP + dTMP (R01567, EC 2.7.1.21). Catalysed by thymidine kinase: tdk.
Thymidine <=> Thymine. Thymidine + Orthophosphate <=> Thymine + 2-Deoxy-D-ribose 1-phosphate (R01570, EC 2.4.2.2). Catalysed by pyrimidine-nucleoside phosphorylase: pdp.
Adenosine <=> Adenine. Adenosine + Orthophosphate <=> Adenine + alpha-D-Ribose 1-phosphate (R01561, EC 2.4.2.1). Catalysed by purine-nucleoside phosphorylase: SPD_0726; purine-nucleoside phosphorylase: deoD.
Xanthine => Xanthosine 5'-phosphate. Xanthosine 5'-phosphate + Diphosphate <=> Xanthine + 5-Phospho-alpha-D-ribose 1-diphosphate (R02142, EC 2.4.2.22, 2.4.2.8). Catalysed by hypoxanthine phosphoribosyltransferase: hpt; xanthine phosphoribosyltransferase: xpt.
Xanthosine <=> Xanthine. Xanthosine + Orthophosphate <=> Xanthine + alpha-D-Ribose 1-phosphate (R02297, EC 2.4.2.1). Catalysed by purine-nucleoside phosphorylase: SPD_0726; purine-nucleoside phosphorylase: deoD.
ATP => dATP. ATP + Formate <=> dATP + CO2 + H2O (R11634, EC 1.1.98.6). Catalysed by ribonucleoside-triphosphate reductase (formate): nrdD (SPD_0187).
GTP => dGTP. GTP + Formate <=> dGTP + CO2 + H2O (R11633, EC 1.1.98.6). Catalysed by ribonucleoside-triphosphate reductase (formate): nrdD.
UTP => dUTP. UTP + Formate <=> dUTP + CO2 + H2O (R11635, EC 1.1.98.6). Catalysed by ribonucleoside-triphosphate reductase (formate): nrdD.
CTP => dCTP. CTP + Formate <=> dCTP + CO2 + H2O (R11636, EC 1.1.98.6). Catalysed by ribonucleoside-triphosphate reductase (formate): nrdD.
XTP => Xanthosine 5'-phosphate. XTP + H2O <=> Xanthosine 5'-phosphate + Diphosphate (R02720, EC 3.6.1.66). Catalysed by XTP/dITP diphosphohydrolase: SPD_1660.
dIDP <=> dITP. ATP + dIDP <=> ADP + dITP (R03530, EC 2.7.4.6). Catalysed by nucleoside-diphosphate kinase: ndk.
dITP => 2'-Deoxyinosine 5'-phosphate. dITP + H2O <=> 2'-Deoxyinosine 5'-phosphate + Diphosphate (R03531, EC 3.6.1.66). Catalysed by XTP/dITP diphosphohydrolase: SPD_1660.
Deoxyinosine <=> Hypoxanthine. Deoxyinosine + Orthophosphate <=> Hypoxanthine + 2-Deoxy-D-ribose 1-phosphate (R02748, EC 2.4.2.1). Catalysed by purine-nucleoside phosphorylase: SPD_0726; purine-nucleoside phosphorylase: deoD.
IDP <=> ITP. ATP + IDP <=> ADP + ITP (R00722, EC 2.7.4.6). Catalysed by nucleoside-diphosphate kinase: ndk.
dAMP <=> dADP. ATP + dAMP <=> ADP + dADP (R01547, EC 2.7.4.3). Catalysed by adenylate kinase: adk.
Deoxyadenosine <=> Adenine. Deoxyadenosine + Orthophosphate <=> Adenine + 2-Deoxy-D-ribose 1-phosphate (R02557, EC 2.4.2.1). Catalysed by purine-nucleoside phosphorylase: SPD_0726; purine-nucleoside phosphorylase: deoD.

The pathway described above: Nucleotide metabolism - Streptococcus pneumoniae D39 (virulent serotype 2)
KEGG pathway spd01232
Class: Pathway map

[Modules complete in this genome]
Adenine ribonucleotide biosynthesis, IMP => ADP,ATP (M00049)
Guanine ribonucleotide biosynthesis, IMP => GDP,GTP (M00050)
Pyrimidine ribonucleotide biosynthesis, UMP => UDP/UTP,CDP/CTP (M00052)
Deoxyribonucleotide biosynthesis, ADP/GDP/CDP/UDP => dATP/dGTP/dCTP/dUTP (M00053)
Pyrimidine deoxyribonucleotide biosynthesis, UDP => dTTP (M00938)
